Pathway: Streptomycin biosynthesis - Flavobacterium psychrophilum v4-33
KEGG pathway fpk00521
Organism: Flavobacterium psychrophilum v4-33 (Prokaryotes > Bacteria > Bacteroidota > Flavobacterium)
The steps and any description are KEGG's general ones. This genome's genes are matched to them by orthology.
Class: Metabolism > Biosynthesis of other secondary metabolites

Streptomycin is an aminocyclitol-aminoglycoside antibiotic produced by Streptomyces griseus. Streptomycin consists of aminocyclitol (streptidine), 6-deoxyhexose (streptose), and N-methyl-L-glucosamine moieties, which are formed by independent biosynthetic pathways. All of the moieties are derived from D-glucose. The streptidine moiety is synthesized via myo-inositol, which is then oxidized at C-1 and transaminated to give scyllo-inosamine. After phosphorylation, the compound is transamidinated by arginine. The same procedure is repeated at the C-3 position. The streptose moiety is made from D-glucose via a dTDP-glucose pathway. The exact biosynthetic route for the N-methyl-L-glucosamine moiety is unknown, though the biosynthetic gene cluster have been proposed.

dTDP-L-Rha biosynthesis, Glc-1P => dTDP-L-Rha (module M00793, complete in this genome)
1. D-Glucose 1-phosphate => dTDP-glucose. dTTP + D-Glucose 1-phosphate <=> Diphosphate + dTDP-glucose (R02328, EC 2.7.7.24). Catalysed by glucose-1-phosphate thymidylyltransferase: IA06_06145, IA06_12110.
2. dTDP-glucose => dTDP-4-oxo-6-deoxy-D-glucose. dTDP-glucose <=> dTDP-4-oxo-6-deoxy-D-glucose + H2O (R06513, EC 4.2.1.46). Catalysed by dTDP-glucose 4,6-dehydratase: IA06_06150, IA06_12255.
3. dTDP-4-oxo-6-deoxy-D-glucose <=> dTDP-4-dehydro-beta-L-rhamnose (R06514, EC 5.1.3.13). Catalysed by dTDP-4-dehydrorhamnose 3,5-epimerase: IA06_12265.
4. dTDP-4-dehydro-beta-L-rhamnose => dTDP-L-rhamnose. dTDP-L-rhamnose + NADP+ <=> dTDP-4-dehydro-beta-L-rhamnose + NADPH + H+ (R02777, EC 1.1.1.133). Catalysed by dTDP-4-dehydrorhamnose reductase: IA06_12260.

Further reactions
* D-Glucose 1-phosphate <=> D-Glucose 6-phosphate (R08639, EC 5.4.2.2). Catalysed by phosphoglucomutase: IA06_05355.

Modules complete in this genome
* dTDP-L-Rha biosynthesis, Glc-1P => dTDP-L-Rha (M00793)
